Model Exported from COBRA Toolbox (emilpaulitz/PCM): MetaCyc:glycolysis I (from glucose 6-phosphate)
Organism: an organism or community that the file does not name
11 reactions and 18 genes.

- 2-Phosphoglycerate ⇌ H2O, water + Phosphoenolpyruvate in the chloroplast. 2-phospho-D-glycerate hydro-lyase (phosphoenolpyruvate-forming) (EC 4.2.1.11), encoded by ATTul_0_1G66540.
- H2O, water + Fructose 1,6-bisphosphate → Orthophosphate + 2 H+, proton + D-Fructose 6-phosphate in the chloroplast. D-Fructose-1,6-bisphosphate 1-phosphohydrolase (EC 3.1.3.11), encoded by ATTul_0_3G49050.
- Adenosine 5-triphosphate + H+, proton + D-Fructose 6-phosphate → Adenosine 5-diphosphate + Fructose 1,6-bisphosphate in the chloroplast. ATP:D-fructose-6-phosphate 1-phosphotransferase (EC 2.7.1.11), encoded by ATTul_0_2G22310 or ATTul_0_5G59900.
- Adenosine 5-triphosphate + 3-Phosphoglycerate ⇌ Adenosine 5-diphosphate + 3-Phospho-D-glyceroyl phosphate in the chloroplast. ATP:3-phospho-D-glycerate 1-phosphotransferase (EC 2.7.2.3), encoded by ATTul_0_1G51580 or ATTul_0_3G21570.
- Adenosine 5-diphosphate + Phosphoenolpyruvate + H+, proton → Adenosine 5-triphosphate + Pyruvate in the chloroplast. Pyr kinase (EC 2.7.1.40), encoded by (ATTul_0_1G39020 and ATTul_0_3G32060) or (ATTul_0_3G32060 and ATTul_0_5G51470).
- H2O, water + Adenosine 5-triphosphate + Pyruvate → Orthophosphate + Adenosine 5-monophosphate + Phosphoenolpyruvate + 2 H+, proton in the chloroplast. ATP:pyruvate,water phosphotransferase (EC 2.7.9.2), no gene assigned. Evidence and GPR from Uniprot or BRENDA
- NAD+ + Orthophosphate + Glyceraldehyde 3-phosphate ⇌ NADH + H+, proton + 3-Phospho-D-glyceroyl phosphate in the chloroplast. D-glyceraldehyde-3-phosphate:NAD+ oxidoreductase (phosphorylating) (EC 1.2.1.12, 1.2.1.59), encoded by ATTul_0_1G25090 or ATTul_0_1G71750.
- Fructose 1,6-bisphosphate ⇌ 4 H+, proton + glycerone phosphate + Glyceraldehyde 3-phosphate in the chloroplast. D-fructose-1,6-bisphosphate D-glyceraldehyde-3-phosphate-lyase (glycerone-phosphate-forming) (EC 4.1.2.13), encoded by ATTul_0_2G10320 or ATTul_0_2G21350 or ATTul_0_4G46450.
- Glyceraldehyde 3-phosphate ⇌ glycerone phosphate in the chloroplast. D-glyceraldehyde-3-phosphate aldose-ketose-isomerase (EC 5.3.1.1), encoded by ATTul_0_2G21180.
- alpha-D-Glucose 6-phosphate ⇌ D-Fructose 6-phosphate in the chloroplast. alpha-D-Glucose 6-phosphate ketol-isomerase (EC 5.3.1.9), encoded by ATTul_0_4G31990.
- 2-Phosphoglycerate ⇌ 3-Phosphoglycerate in the chloroplast. D-phosphoglycerate 2,3-phosphomutase (EC 5.4.2.11, 5.4.2.12), encoded by ATTul_0_1G30610 or ATTul_0_1G70340.

Genes: ATTul_0_1G66540, ATTul_0_2G22310, ATTul_0_5G59900, ATTul_0_3G49050, ATTul_0_2G21180, ATTul_0_1G25090, ATTul_0_1G71750, ATTul_0_2G10320, ATTul_0_2G21350, ATTul_0_4G46450, ATTul_0_1G51580, ATTul_0_3G21570, ATTul_0_1G30610, ATTul_0_1G70340, ATTul_0_4G31990, ATTul_0_1G39020, ATTul_0_3G32060, ATTul_0_5G51470